Glycosylphosphatidylinositol(GPI)-anchor biosynthesis in an organism or community that the file does not name
Subsystem of ipbe_blood_stanway2019 (maureencarey/paradigm), a genome-scale metabolic model of an organism or community that the file does not name. It holds 13 reactions and 10 genes.

- Dolichyl phosphate D-mannose + (GlcN)1(Ino(acyl)-P)1 ⇌ Dolichyl phosphate + (GlcN)1(Ino(acyl)-P)1(Man)1 in the endoplasmic Reticulum. R05919_c, encoded by PBANKA_0609300.
- Dolichyl phosphate D-mannose + (GlcN)1(Ino(acyl)-P)1(Man)1(EtN)1(P)1 ⇌ Dolichyl phosphate + (GlcN)1(Ino(acyl)-P)1(Man)2(EtN)1(P)1 in the endoplasmic Reticulum. R05921_r (EC 2.4.1.-), encoded by PBANKA_1460300.
- Dolichyl phosphate D-mannose + (GlcN)1(Ino(acyl)-P)1(Man)2(EtN)1(P)1 ⇌ Dolichyl phosphate + (GlcN)1(Ino(acyl)-P)1(Man)3(EtN)1(P)1 in the endoplasmic Reticulum. R05922_c (EC 2.4.1.-), encoded by PBANKA_1354700.
- Dolichyl phosphate D-mannose + (GlcN)1(Ino(acyl)-P)1(Man)3(EtN)1(P)1 ⇌ Dolichyl phosphate + (GlcN)1(Ino(acyl)-P)1(Man)4(EtN)1(P)1 in the endoplasmic Reticulum. phosphatidylinositol glycan class Z, no gene assigned.
- Phosphatidylethanolamine + (GlcN)1(Ino(acyl)-P)1(Man)3(EtN)1(P)1 ⇌ 1,2-Diacyl-sn-glycerol + Glycosylphosphatidylinositol (GPI)-anchor protein in the endoplasmic Reticulum. R08107_r, encoded by PBANKA_1429900.
- Phosphatidylethanolamine + (GlcN)1(Ino(acyl)-P)1(Man)1 ⇌ 1,2-Diacyl-sn-glycerol + (GlcN)1(Ino(acyl)-P)1(Man)1(EtN)1(P)1 in the endoplasmic Reticulum. phosphatidylinositol glycan class N (EC 2.7.-.-), no gene assigned.
- Isopentenyl diphosphate + trans,trans-Farnesyl diphosphate ⇌ Diphosphate + Dehydrodolichol diphosphate in the endoplasmic Reticulum. (2E,6E)-farnesyl-diphosphate:isopentenyl-diphosphate cistransferase (adding 10-55 isopentenyl units) (EC 2.5.1.87), no gene assigned.
- Dehydrodolichol diphosphate → Dolichyl diphosphate in the endoplasmic Reticulum. Dehydrodolichol diphosphate dehydrolase putative, no gene assigned.
- H2O + Dolichyl diphosphate → Dolichyl phosphate + Orthophosphate in the endoplasmic Reticulum. Dolichyl-diphosphate phosphohydrolase (EC 3.6.1.43), no gene assigned.
- 5 GDP-mannose + 4 Dolichyl phosphate D-mannose + (GlcNAc)2 (PP-Dol)1 + 3 UDP-glucose → 5 GDP + 4 Dolichyl phosphate + 3 UDP + (Glc)3(GlcNAc)2(Man)9(PP-Dol)1 in the endoplasmic Reticulum. lumped R06264 + R06263 + R06262 + R06261 + R06260 + R06259 + R06258 + R06128 + R06127 + R06238 + R05973 + R05972 + R01005, no gene assigned.
- UDP-N-acetyl-D-glucosamine + 1-Phosphatidyl-D-myo-inositol ⇌ UDP + (GlcNAc)1(Ino-P)1 in the cytosol. phosphatidylinositol N-acetylglucosaminyltransferase (EC 2.4.1.198), encoded by PBANKA_0516200 and PBANKA_0812100 and PBANKA_1118100.2 and PBANKA_0836100.
- H2O + (GlcNAc)1(Ino-P)1 → Acetate + (GlcN)1(Ino-P)1 in the cytosol. N-acetylglucosaminylphosphatidylinositol deacetylase (EC 3.5.1.89), encoded by PBANKA_1123600.
- Palmitoyl-CoA + (GlcN)1(Ino-P)1 ⇌ CoA + (GlcN)1(Ino(acyl)-P)1 in the cytosol. R05918_c (EC 2.3.-.-), encoded by PBANKA_1230000.